One subsystem of SRR9275512.asm1 (Gibbons-Lab/2021_microbiome_course_data), a genome-scale metabolic model of an organism or community that the file does not name: 4 reactions and 2 genes.
The model file names no subsystems; reactions are grouped by the subsystem or pathway that their identifiers have in BiGG, VMH, KEGG or MetaCyc, so a group may be only a fragment of its pathway.

- Dehydroglycine + H2O + H+ => Glyoxylate + Ammonium in the cytosol. Dehydroglycine Hydratase, spontaneous (no gene).
- Glyoxylate + H+ + NADH => Glycolate + NAD+ in the cytosol. Glycolate dehydrogenase (NAD) (EC 1.1.1.26, 1.1.1.29, 1.1.1.79), encoded by k141_39_243.
- Glyoxylate + H+ + NADPH => Glycolate + NADP+ in the cytosol. Glycolate dehydrogenase (NADP) (EC 1.1.1.79), encoded by k141_39_243.
- ATP + (R)-Glycerate => 3-Phospho-D-glycerate + ADP + H+ in the cytosol. Glycerate kinase (EC 2.7.1.31), encoded by k141_37_6.

Genes: k141_37_6, k141_39_243

Subsystem: Glyoxylate Metabolism